Pathway: Biosynthesis of cofactors - Bacillus amyloliquefaciens LFB112 (part 2 of 2)
KEGG pathway bamf01240
Organism: Bacillus amyloliquefaciens LFB112 (Prokaryotes > Bacteria > Bacilli > Bacillus)
Derived from the reference map by orthology, which does not show that the pathway is active here.

## Molybdenum cofactor biosynthesis, GTP => molybdenum cofactor (module M00880, complete in this genome)
(2) (8S)-3',8-Cyclo-7,8-dihydroguanosine 5'-triphosphate => Precursor Z. (8S)-3',8-Cyclo-7,8-dihydroguanosine 5'-triphosphate + H2O <=> Precursor Z + Diphosphate (R11372, EC 4.6.1.17). Catalysed by cyclic pyranopterin monophosphate synthase: U722_03185.
(3) Precursor Z => Molybdopterin. Precursor Z + 2 Thiocarboxy-[sulfur-carrier protein] <=> Molybdopterin + 2 Sulfur-carrier protein (R09395, EC 2.8.1.12). Catalysed by molybdopterin synthase catalytic subunit: U722_07485.
(4) Molybdopterin => Adenylated molybdopterin. ATP + Molybdopterin <=> Diphosphate + Adenylated molybdopterin (R09726, EC 2.7.7.75). Catalysed by molybdopterin adenylyltransferase: U722_14310.
(5) Adenylated molybdopterin => Molybdoenzyme molybdenum cofactor. Adenylated molybdopterin + Molybdate <=> Molybdoenzyme molybdenum cofactor + AMP + H2O (R09735, EC 2.10.1.1). Catalysed by molybdopterin molybdotransferase: U722_07475.

## Adenine ribonucleotide biosynthesis, IMP => ADP,ATP (module M00049, complete in this genome)
(1) IMP => N6-(1,2-Dicarboxyethyl)-AMP. GTP + IMP + L-Aspartate <=> GDP + Orthophosphate + N6-(1,2-Dicarboxyethyl)-AMP (R01135, EC 6.3.4.4). Catalysed by adenylosuccinate synthase: U722_19915.
(2) N6-(1,2-Dicarboxyethyl)-AMP => AMP. N6-(1,2-Dicarboxyethyl)-AMP <=> Fumarate + AMP (R01083, EC 4.3.2.2). Catalysed by adenylosuccinate lyase: U722_03400.
(3) AMP => ADP. ATP + AMP <=> 2 ADP (R00127, EC 2.7.4.3). Catalysed by adenylate kinase: U722_00820.
(4) ADP => ATP. ATP + NDP <=> ADP + Nucleoside triphosphate (R00331, EC 2.7.4.6). Catalysed by nucleoside-diphosphate kinase: U722_11400.

## Lipoic acid biosynthesis, animals and bacteria, octanoyl-ACP => dihydrolipoyl-H => dihydrolipoyl-E2 (module M00883, complete in this genome)
(1) Octanoyl-[acp] => [Glycine cleavage system H]-N6-octanoyl-L-lysine. Octanoyl-[acp] + Glycine cleavage system H <=> [Glycine cleavage system H]-N6-octanoyl-L-lysine + Acyl-carrier protein (R12428, EC 2.3.1.181). Catalysed by lipoyl(octanoyl) transferase: U722_12445.
(2) [Glycine cleavage system H]-N6-octanoyl-L-lysine => Dihydrolipoylprotein. [Glycine cleavage system H]-N6-octanoyl-L-lysine + [Fe-S] cluster scaffold protein carrying a [4Fe-4S]2+ cluster + 2 S-Adenosyl-L-methionine + 2 Reduced [2Fe-2S] ferredoxin + 8 H+ <=> Dihydrolipoylprotein + [Fe-S] cluster scaffold protein + 2 Hydrogen sulfide + 4 Fe2+ + 2 L-Methionine + 2 5'-Deoxyadenosine + 2 Oxidized [2Fe-2S] ferredoxin (R12424, EC 2.8.1.8). Catalysed by lipoyl synthase: U722_15855.
(3) Dihydrolipoylprotein => Enzyme N6-(dihydrolipoyl)lysine. Dihydrolipoylprotein + Lipoyl-carrier protein E2 <=> Glycine cleavage system H + Enzyme N6-(dihydrolipoyl)lysine (R12432, EC 2.3.1.204). Catalysed by lipoyl-[GcvH]:protein N-lipoyltransferase: U722_18605.

## Heme biosynthesis, plants and bacteria, glutamate => heme (module M00121, partly present)
(1) L-Glutamate => L-Glutamyl-tRNA(Glu). tRNA(Glu) + L-Glutamate + ATP <=> L-Glutamyl-tRNA(Glu) + Diphosphate + AMP (R05578, EC 6.1.1.24). Catalysed by nondiscriminating glutamyl-tRNA synthetase: U722_00595.
(2) L-Glutamyl-tRNA(Glu) => (S)-4-Amino-5-oxopentanoate. Reaction R04109 (U722_13675), as in step 1 of module M00926.
(3) (S)-4-Amino-5-oxopentanoate => 5-Aminolevulinate. Reaction R02272 (U722_04390, U722_13650), as in step 2 of module M00926.
(4) 5-Aminolevulinate => Porphobilinogen. Reaction R00036 (U722_13655), as in step 3 of module M00926.
(5) Porphobilinogen => Hydroxymethylbilane. Reaction R00084 (U722_13665), as in step 4 of module M00926.
(6) Hydroxymethylbilane => Uroporphyrinogen III. Reaction R03165 (U722_06390, U722_13660, U722_01795), as in step 5 of module M00926.
(7) Uroporphyrinogen III => Coproporphyrinogen III. Reaction R03197 (hemE), as in step 6 of module M00926.
(8) Coproporphyrinogen III => Protoporphyrinogen IX. Coproporphyrinogen III + 2 S-Adenosyl-L-methionine <=> Protoporphyrinogen IX + 2 CO2 + 2 L-Methionine + 2 5'-Deoxyadenosine (R06895, EC 1.3.98.3). Catalysed by oxygen-independent coproporphyrinogen III oxidase: U722_05085, U722_12915.
(9) Protoporphyrinogen IX => Protoporphyrin. Protoporphyrinogen IX + 3 Oxygen <=> Protoporphyrin + 3 Hydrogen peroxide (R03222, EC 1.3.3.4). Catalysed by protoporphyrinogen/coproporphyrinogen III oxidase: U722_05260.
(10) Protoporphyrin => Heme. Protoporphyrin + Fe2+ <=> Heme + 2 H+ (R00310, EC 4.98.1.1). Catalysed by protoporphyrin/coproporphyrin ferrochelatase: U722_05255.

## Pimeloyl-ACP biosynthesis, BioC-BioH pathway, malonyl-ACP => pimeloyl-ACP (module M00572, partly present)
(1) Malonyl-[acyl-carrier protein] => Malonyl-[acp] methyl ester. Reaction R09543. No gene is listed for this step.
(2) Malonyl-[acp] methyl ester => 3-Ketoglutaryl-[acp] methyl ester. Malonyl-[acp] methyl ester + Malonyl-[acyl-carrier protein] <=> 3-Ketoglutaryl-[acp] methyl ester + CO2 + Acyl-carrier protein (R10115, EC 2.3.1.179). Catalysed by 3-oxoacyl-[acyl-carrier-protein] synthase II: U722_02975, U722_05780.
(3) 3-Ketoglutaryl-[acp] methyl ester => 3-Hydroxyglutaryl-[acp] methyl ester. 3-Ketoglutaryl-[acp] methyl ester + NADPH + H+ <=> 3-Hydroxyglutaryl-[acp] methyl ester + NADP+ (R10116, EC 1.1.1.100). Catalysed by 3-oxoacyl-[acyl-carrier protein] reductase: U722_08350, fabG (U722_08840), U722_12010, fabG (U722_14290).
(4) 3-Hydroxyglutaryl-[acp] methyl ester => Enoylglutaryl-[acp] methyl ester. 3-Hydroxyglutaryl-[acp] methyl ester <=> Enoylglutaryl-[acp] methyl ester + H2O (R10117, EC 4.2.1.59). Catalysed by 3-hydroxyacyl-[acyl-carrier-protein] dehydratase: U722_02165, U722_18015.
(5) Enoylglutaryl-[acp] methyl ester => Glutaryl-[acp] methyl ester. Enoylglutaryl-[acp] methyl ester + NADPH + H+ <=> Glutaryl-[acp] methyl ester + NADP+ (R10118, EC 1.3.1.10). Catalysed by enoyl-[acyl-carrier protein] reductase I: U722_05980.
(6) Glutaryl-[acp] methyl ester => 3-Ketopimeloyl-[acp] methyl ester. Glutaryl-[acp] methyl ester + Malonyl-[acyl-carrier protein] <=> 3-Ketopimeloyl-[acp] methyl ester + CO2 + Acyl-carrier protein (R10119, EC 2.3.1.179). Catalysed by 3-oxoacyl-[acyl-carrier-protein] synthase II: U722_02975, U722_05780.
(7) 3-Ketopimeloyl-[acp] methyl ester => 3-Hydroxypimeloyl-[acp] methyl ester. 3-Ketopimeloyl-[acp] methyl ester + NADPH + H+ <=> 3-Hydroxypimeloyl-[acp] methyl ester + NADP+ (R10120, EC 1.1.1.100). Catalysed by 3-oxoacyl-[acyl-carrier protein] reductase: U722_08350, fabG, U722_12010.
(8) 3-Hydroxypimeloyl-[acp] methyl ester => Enoylpimeloyl-[acp] methyl ester. 3-Hydroxypimeloyl-[acp] methyl ester <=> Enoylpimeloyl-[acp] methyl ester + H2O (R10121, EC 4.2.1.59). Catalysed by 3-hydroxyacyl-[acyl-carrier-protein] dehydratase: U722_02165, U722_18015.
(9) Enoylpimeloyl-[acp] methyl ester => Pimeloyl-[acyl-carrier protein] methyl ester. Enoylpimeloyl-[acp] methyl ester + NADPH + H+ <=> Pimeloyl-[acyl-carrier protein] methyl ester + NADP+ (R10122, EC 1.3.1.10). Catalysed by enoyl-[acyl-carrier protein] reductase I: U722_05980.
(10) Pimeloyl-[acyl-carrier protein] methyl ester => Pimeloyl-[acyl-carrier protein]. Reaction R09725. No gene is listed for this step.

## De novo pyrimidine biosynthesis, glutamine (+ PRPP) => UMP (module M00051, partly present)
(1) L-Glutamine => Carbamoyl phosphate. 2 ATP + L-Glutamine + HCO3- + H2O <=> 2 ADP + Orthophosphate + L-Glutamate + Carbamoyl phosphate (R00575, EC 6.3.5.5). Catalysed by carbamoyl-phosphate synthase large subunit: carB (U722_05725), U722_08150; carbamoyl-phosphate synthase small subunit: U722_05720, U722_08145.
(2) Carbamoyl phosphate => N-Carbamoyl-L-aspartate. Carbamoyl phosphate + L-Aspartate <=> Orthophosphate + N-Carbamoyl-L-aspartate (R01397, EC 2.1.3.2). Catalysed by aspartate carbamoyltransferase catalytic subunit: U722_08135.
(3) N-Carbamoyl-L-aspartate => (S)-Dihydroorotate. (S)-Dihydroorotate + H2O <=> N-Carbamoyl-L-aspartate (R01993, EC 3.5.2.3). Catalysed by dihydroorotase: U722_08140.
(4) (S)-Dihydroorotate => Orotate. (S)-Dihydroorotate + NAD+ <=> Orotate + H+ + NADH (R01869, EC 1.3.1.14). Catalysed by dihydroorotate dehydrogenase electron transfer subunit: U722_08155; dihydroorotate dehydrogenase (NAD+) catalytic subunit: U722_08160.
(5) Orotate + 5-Phospho-alpha-D-ribose 1-diphosphate => Orotidine 5'-phosphate. Orotidine 5'-phosphate + Diphosphate <=> Orotate + 5-Phospho-alpha-D-ribose 1-diphosphate (R01870, EC 2.4.2.10). Catalysed by orotate phosphoribosyltransferase: U722_08170.
(6) Orotidine 5'-phosphate => UMP. Orotidine 5'-phosphate <=> UMP + CO2 (R00965, EC 4.1.1.23). Catalysed by orotidine-5'-phosphate decarboxylase: U722_08165.

## C1-unit interconversion, prokaryotes (module M00140, partly present)
(1) Tetrahydrofolate => 5,10-Methylenetetrahydrofolate. 5,10-Methylenetetrahydrofolate + Glycine + H2O <=> Tetrahydrofolate + L-Serine (R00945, EC 2.1.2.1). Catalysed by glycine hydroxymethyltransferase: glyA (U722_18290).
(2) 5,10-Methylenetetrahydrofolate <=> 5,10-Methenyltetrahydrofolate. 5,10-Methylenetetrahydrofolate + NADP+ <=> 5,10-Methenyltetrahydrofolate + NADPH (R01220, EC 1.5.1.5). Catalysed by methylenetetrahydrofolate dehydrogenase (NADP+) / methenyltetrahydrofolate cyclohydrolase: U722_12335.
(3) 5,10-Methenyltetrahydrofolate <=> 10-Formyltetrahydrofolate. 5,10-Methenyltetrahydrofolate + H2O <=> 10-Formyltetrahydrofolate + H+ (R01655, EC 3.5.4.9). Catalysed by methylenetetrahydrofolate dehydrogenase (NADP+) / methenyltetrahydrofolate cyclohydrolase: U722_12335.
(4) 10-Formyltetrahydrofolate => Tetrahydrofolate. Reaction R00943. No gene is listed for this step.

## Further reactions
* 4-Hydroxy-3-polyprenylbenzoate => 2-Polyprenylphenol. 2-Polyprenylphenol + CO2 <=> 4-Hydroxy-3-polyprenylbenzoate (R04985, EC 4.1.1.98). Catalysed by flavin prenyltransferase: U722_01930.
* 2-Methoxy-6-all-trans-polyprenyl-1,4-benzoquinol => 5-Methoxy-2-methyl-3-(all-trans-polyprenyl)benzene-1,4-diol. S-Adenosyl-L-methionine + 2-Methoxy-6-all-trans-polyprenyl-1,4-benzoquinol <=> S-Adenosyl-L-homocysteine + 5-Methoxy-2-methyl-3-(all-trans-polyprenyl)benzene-1,4-diol (R09737, EC 2.1.1.201). Catalysed by demethylmenaquinone methyltransferase / 2-methoxy-6-polyprenyl-1,4-benzoquinol methylase: U722_11410.
* Cob(II)yrinate a,c diamide => Adenosyl cobyrinate a,c diamide. 2 ATP + 2 Cob(II)yrinate a,c diamide + [Reduced NADPH---hemoprotein reductase] <=> 2 Triphosphate + 2 Adenosyl cobyrinate a,c diamide + [Oxidized NADPH---hemoprotein reductase] (R12184, EC 2.5.1.17). Catalysed by cob(I)alamin adenosyltransferase: U722_16270.
* D-Fructose 6-phosphate => D-Mannose 6-phosphate. D-Mannose 6-phosphate <=> D-Fructose 6-phosphate (R00772, EC 5.3.1.8). Catalysed by mannose-6-phosphate isomerase: U722_13125, U722_17645, U722_19125.
* D-Glucose 1-phosphate => UDP-glucose. UTP + D-Glucose 1-phosphate <=> Diphosphate + UDP-glucose (R00289, EC 2.7.7.9). Catalysed by UTP--glucose-1-phosphate uridylyltransferase: U722_09685, U722_17600.
* UDP-glucose => UDP-glucuronate. UDP-glucose + H2O + 2 NAD+ <=> UDP-glucuronate + 2 NADH + 2 H+ (R00286, EC 1.1.1.22). Catalysed by UDPglucose 6-dehydrogenase: U722_17555, U722_17945.
* 2-Oxo-3-hydroxy-4-phosphobutanoate <=> O-Phospho-4-hydroxy-L-threonine. O-Phospho-4-hydroxy-L-threonine + 2-Oxoglutarate <=> 2-Oxo-3-hydroxy-4-phosphobutanoate + L-Glutamate (R05085, EC 2.6.1.52). Catalysed by phosphoserine aminotransferase: U722_05205.
* Thiamin monophosphate => Thiamine. Thiamin monophosphate + H2O <=> Thiamine + Orthophosphate (R02135, EC 3.1.3.1). Catalysed by alkaline phosphatase: U722_04880.
* Thiamine => Thiamin diphosphate. ATP + Thiamine <=> AMP + Thiamin diphosphate (R00619, EC 2.7.6.2). Catalysed by thiamine pyrophosphokinase: U722_08295.
* Pimelate => Pimeloyl-CoA. ATP + Pimelate + CoA <=> AMP + Diphosphate + Pimeloyl-CoA (R03209, EC 6.2.1.14). Catalysed by 6-carboxyhexanoate--CoA ligase: U722_09675.
* Long-chain acyl-[acyl-carrier protein] => Pimeloyl-[acyl-carrier protein]. Long-chain acyl-[acyl-carrier protein] + 2 Reduced flavodoxin + 3 Oxygen <=> Pimeloyl-[acyl-carrier protein] + n-Alkanal + 2 Oxidized flavodoxin + 3 H2O (R10123, EC 1.14.14.46). Catalysed by pimeloyl-[acyl-carrier protein] synthase: U722_09650.
* 3-Aminopropanal => beta-Alanine. 3-Aminopropanal + NAD+ + H2O <=> beta-Alanine + NADH + H+ (R00904, EC 1.2.1.3). Catalysed by aldehyde dehydrogenase (NAD+): U722_10395, U722_14425, U722_19650.
* 8-Amino-7-(carboxyamino)nonanoate => Dethiobiotin. 8-Amino-7-(carboxyamino)nonanoate + ATP <=> Dethiobiotin + ADP + Orthophosphate (R12934, EC 6.3.3.3). Catalysed by dethiobiotin synthetase: U722_09660.
* [Lipoyl-carrier protein E2]-N6-octanoyl-L-lysine => Enzyme N6-(dihydrolipoyl)lysine. [Lipoyl-carrier protein E2]-N6-octanoyl-L-lysine + [Fe-S] cluster scaffold protein carrying a [4Fe-4S]2+ cluster + 2 S-Adenosyl-L-methionine + 2 Reduced [2Fe-2S] ferredoxin + 8 H+ <=> Enzyme N6-(dihydrolipoyl)lysine + [Fe-S] cluster scaffold protein + 2 Hydrogen sulfide + 4 Fe2+ + 2 L-Methionine + 2 5'-Deoxyadenosine + 2 Oxidized [2Fe-2S] ferredoxin (R12423, EC 2.8.1.8). Catalysed by lipoyl synthase: U722_15855.
* D-Ribose 5-phosphate + D-Glyceraldehyde 3-phosphate + L-Glutamine => Pyridoxal phosphate. D-Ribose 5-phosphate + D-Glyceraldehyde 3-phosphate + L-Glutamine <=> Pyridoxal phosphate + L-Glutamate + 3 H2O + Orthophosphate (R10089, EC 4.3.3.6). Catalysed by pyridoxal 5'-phosphate synthase pdxS subunit: U722_00080; pyridoxal 5'-phosphate synthase pdxT subunit: U722_00085.
* Phylloquinone => Phylloquinol. Phylloquinone + NADH + H+ <=> Phylloquinol + NAD+ (R03816, EC 1.6.5.2). Catalysed by NAD(P)H dehydrogenase (quinone): U722_04220; NAD(P)H dehydrogenase (quinone): U722_04690.
* Heme => Heme O. Heme + H2O + trans,trans-Farnesyl diphosphate <=> Heme O + Diphosphate (R07411, EC 2.5.1.141). Catalysed by heme o synthase: U722_04205, U722_07825.
* Heme O => Heme A. Heme O + H2O + 2 Acceptor <=> Heme A + 2 Reduced acceptor (R07412, EC 1.17.99.9). Catalysed by heme a synthase: U722_07820.
* GTP => 7,8-Dihydroneopterin 3'-triphosphate. GTP + H2O <=> 7,8-Dihydroneopterin 3'-triphosphate + Formate (R00424, EC 3.5.4.16). Catalysed by GTP cyclohydrolase IA: U722_11425.
* 7,8-Dihydroneopterin 3'-triphosphate => 6-Pyruvoyltetrahydropterin. 7,8-Dihydroneopterin 3'-triphosphate <=> 6-Pyruvoyltetrahydropterin + Triphosphate (R04286, EC 4.2.3.12). Catalysed by 6-pyruvoyltetrahydropterin/6-carboxytetrahydropterin synthase: U722_07215.
* 4-Methyl-5-(2-phosphooxyethyl)thiazole + 4-Amino-5-hydroxymethyl-2-methylpyrimidine diphosphate => Thiamin monophosphate. 4-Amino-5-hydroxymethyl-2-methylpyrimidine diphosphate + 4-Methyl-5-(2-phosphooxyethyl)thiazole <=> Diphosphate + Thiamin monophosphate (R03223, EC 2.5.1.3). Catalysed by thiamine-phosphate pyrophosphorylase: thiE.
* Menaquinone => Menaquinol. Menaquinone + H+ + NADH <=> Menaquinol + NAD+ (R02964, EC 1.6.5.2). Catalysed by NAD(P)H dehydrogenase (quinone): U722_04220; NAD(P)H dehydrogenase (quinone): U722_04690.
* NAD+ => NADP+. ATP + NAD+ <=> ADP + NADP+ (R00104, EC 2.7.1.23). Catalysed by NAD+ kinase: ppnK (U722_05925), ppnK (U722_14350).
* Dihydrofolate <=> Folate. Dihydrofolate + NAD+ <=> Folate + NADH + H+ (R02235, EC 1.5.1.3). Catalysed by dihydrofolate reductase: U722_10920.
* Folate => Tetrahydrofolate. Tetrahydrofolate + 2 NAD+ <=> Folate + 2 NADH + 2 H+ (R00937, EC 1.5.1.3). Catalysed by dihydrofolate reductase: U722_10920.
* Tetrahydrofolate <=> THF-L-glutamate. ATP + Tetrahydrofolate + L-Glutamate <=> ADP + Orthophosphate + THF-L-glutamate (R00942, EC 6.3.2.17). Catalysed by dihydrofolate synthase / folylpolyglutamate synthase: U722_13625.
* Folate => Tetrahydrofolate. Tetrahydrofolate + 2 NADP+ <=> Folate + 2 NADPH + 2 H+ (R00940, EC 1.5.1.3). Catalysed by dihydrofolate reductase: U722_10920.
* Dihydrofolate <=> Folate. Dihydrofolate + NADP+ <=> Folate + NADPH + H+ (R02236, EC 1.5.1.3). Catalysed by dihydrofolate reductase: U722_10920.
* Thiamine => 5-(2-Hydroxyethyl)-4-methylthiazole + 4-Amino-5-hydroxymethyl-2-methylpyrimidine. Thiamine + H2O <=> 4-Amino-5-hydroxymethyl-2-methylpyrimidine + 5-(2-Hydroxyethyl)-4-methylthiazole + H+ (R02133, EC 3.5.99.2). Catalysed by thiaminase (transcriptional activator TenA): U722_05945.
* 4-Amino-5-hydroxymethyl-2-methylpyrimidine => 4-Amino-2-methyl-5-(phosphooxymethyl)pyrimidine. ATP + 4-Amino-5-hydroxymethyl-2-methylpyrimidine <=> ADP + 4-Amino-2-methyl-5-(phosphooxymethyl)pyrimidine (R03471, EC 2.7.1.49). Catalysed by hydroxymethylpyrimidine/phosphomethylpyrimidine kinase: U722_05975.
* 5-(2-Hydroxyethyl)-4-methylthiazole => 4-Methyl-5-(2-phosphooxyethyl)thiazole. ATP + 5-(2-Hydroxyethyl)-4-methylthiazole <=> ADP + 4-Methyl-5-(2-phosphooxyethyl)thiazole (R04448, EC 2.7.1.50). Catalysed by hydroxyethylthiazole kinase: U722_18940.
* Enzyme N6-(dihydrolipoyl)lysine <=> Enzyme N6-(lipoyl)lysine. Enzyme N6-(dihydrolipoyl)lysine + NAD+ <=> Enzyme N6-(lipoyl)lysine + NADH + H+ (R07618, EC 1.8.1.4). Catalysed by dihydrolipoyl dehydrogenase: acoL (U722_04155), U722_07685, U722_12170.
* Pyridoxal <=> Pyridoxal phosphate. ATP + Pyridoxal <=> ADP + Pyridoxal phosphate (R00174, EC 2.7.1.35). Catalysed by pyridoxine kinase: U722_18800.
* L-Methionine => S-Adenosyl-L-methionine. Orthophosphate + Diphosphate + S-Adenosyl-L-methionine <=> ATP + L-Methionine + H2O (R00177, EC 2.5.1.6). Catalysed by S-adenosylmethionine synthetase: U722_14875.
* Nicotinate => Nicotinate D-ribonucleotide. Nicotinate D-ribonucleotide + Diphosphate + ADP + Orthophosphate <=> Nicotinate + 5-Phospho-alpha-D-ribose 1-diphosphate + ATP + H2O + H+ (R01724, EC 6.3.4.21). Catalysed by nicotinate phosphoribosyltransferase: U722_15540.
* Cob(I)alamin => Cobamide coenzyme. ATP + Cob(I)alamin <=> Triphosphate + Cobamide coenzyme (R01492, EC 2.5.1.17). Catalysed by cob(I)alamin adenosyltransferase: U722_16270.
* Pyridoxine <=> Pyridoxine phosphate. ATP + Pyridoxine <=> ADP + Pyridoxine phosphate (R01909, EC 2.7.1.35). Catalysed by pyridoxine kinase: U722_18800.
* L-Cysteine => [Enzyme]-S-sulfanylcysteine. [Enzyme]-cysteine + L-Cysteine <=> [Enzyme]-S-sulfanylcysteine + L-Alanine (R07460, EC 2.8.1.7). Catalysed by cysteine desulfurase: U722_13355, U722_13520, U722_14375.
* Octanoic acid => [Lipoyl-carrier protein E2]-N6-octanoyl-L-lysine. ATP + Octanoic acid + Lipoyl-carrier protein E2 <=> [Lipoyl-carrier protein E2]-N6-octanoyl-L-lysine + AMP + Diphosphate (R12429, EC 6.3.1.20). Catalysed by lipoate---protein ligase: U722_05305.
* 7,8-Dihydrobiopterin => Tetrahydrobiopterin. Tetrahydrobiopterin + NADP+ <=> 7,8-Dihydrobiopterin + NADPH + H+ (R11765, EC 1.5.1.3). Catalysed by dihydrofolate reductase: U722_10920.
* THF-polyglutamate <=> THF-polyglutamate. ATP + THF-polyglutamate(n) + L-Glutamate <=> ADP + Orthophosphate + THF-polyglutamate(n+1) (R04241, EC 6.3.2.17). Catalysed by dihydrofolate synthase / folylpolyglutamate synthase: U722_13625.

## Modules complete in this genome
* Riboflavin biosynthesis, plants and bacteria, GTP => riboflavin/FMN/FAD (M00125)
* Tetrahydrofolate biosynthesis, GTP => THF (M00126)
* Adenine ribonucleotide biosynthesis, IMP => ADP,ATP (M00049)
* Pyrimidine ribonucleotide biosynthesis, UMP => UDP/UTP,CDP/CTP (M00052)
* NAD biosynthesis, aspartate => quinolinate => NAD (M00115)
* Menaquinone biosynthesis, chorismate (+ polyprenyl-PP) => menaquinol (M00116)
* Pantothenate biosynthesis, valine/L-aspartate => pantothenate (M00119)
* Coenzyme A biosynthesis, pantothenate => CoA (M00120)
* Biotin biosynthesis, pimeloyl-ACP/CoA => biotin (M00123)
* Biotin biosynthesis, BioI pathway, long-chain-acyl-ACP => pimeloyl-ACP => biotin (M00573)
* Biotin biosynthesis, BioW pathway, pimelate => pimeloyl-CoA => biotin (M00577)
* Siroheme biosynthesis, glutamyl-tRNA => siroheme (M00846)
* Lipoic acid biosynthesis, animals and bacteria, octanoyl-ACP => dihydrolipoyl-H => dihydrolipoyl-E2 (M00883)
* Molybdenum cofactor biosynthesis, GTP => molybdenum cofactor (M00880)
* Heme biosynthesis, bacteria, glutamyl-tRNA => coproporphyrin III => heme (M00926)
* Pyridoxal phosphate biosynthesis, R5P + glyceraldehyde-3P + glutamine => pyridoxal-P (M00916)
* Thiamine biosynthesis, prokaryotes, AIR (+ DXP/glycine) => TMP/TPP (M00895)
